One subsystem of Path2Models BMID000000140449, a genome-scale metabolic model of Salmonella choleraesuis (strain SC-B67): 4 reactions and 6 genes.
The model assigns no subsystems; reactions are grouped by the KEGG pathway of their KEGG reaction, so a group may be only a fragment of its pathway. Arrows are two-way because the pipeline did not curate directions.

reaction | equation | compartment | EC | gene rule | PMID
Phosphonoacetate phosphonohydrolase | H2O + hydrogen phosphonatoacetate(2-) <=> H(+) + acetate + phosphate | intracellular | 3.11.1.2 | SC4168 | -
acetyl-CoA:demethylphosphinothricin N-acetyltransferase | H(+) + CoA + N-acetyl demethylphosphinothricin <=> acetyl-CoA(4-) + demethyl-phosphinothricin | intracellular | 2.3.1.- | SC1587 | -
(2-Aminoethyl)phosphonate:pyruvate aminotransferase | (2-aminoethyl)phosphonic acid zwitterion + pyruvate <=> L-alanine zwitterion + phosphonoacetaldehyde | intracellular | 2.6.1.37 | SC0472 or MetaCyc_GH9O_3144_MONOMER | -
2-Phosphonoacetaldehyde phosphonohydrolase | H2O + phosphonoacetaldehyde <=> H(+) + acetaldehyde + phosphate | intracellular | 3.11.1.1 | SC0473 or MetaCyc_GH9O_3143_MONOMER | -

Genes: SC4168, SC0473, MetaCyc_GH9O_3143_MONOMER, SC1587, SC0472, MetaCyc_GH9O_3144_MONOMER

Subsystem: Phosphonate and phosphinate metabolism